One subsystem of Model Exported from COBRA Toolbox (emilpaulitz/PCM), a genome-scale metabolic model of an organism or community that the file does not name: 4 reactions and 8 genes.

reaction | equation | compartment | EC | gene rule | PMID
(S)-4-Amino-5-oxopentanoate 4,5-aminomutase | S-4-Amino-5-oxopentanoate => 5-Aminolevulinate | chloroplast | 5.4.3.8 | LOC100193482 or lcl_NC_050101.1_prot_NP_001345686.1_3988 | -
porphobilinogen synthase | 2 5-Aminolevulinate => 2 H2O, water + H+, proton + Porphobilinogen | chloroplast | 4.2.1.24 | LOC100284052 or lcl_NC_050100.1_prot_NP_001357543.1_2343 or lcl_NC_050100.1_prot_XP_035823961.1_2344 or lcl_NC_050100.1_prot_XP_035823962.1_2345 or lcl_NC_050100.1_prot_XP_035823963.1_2346 | -
uroporphyrinogen I synthetase d0 | H2O, water + 4 Porphobilinogen => 4 Ammonia + Hydroxymethylbilane | chloroplast | 2.5.1.61 | LOC100284619 | -
URO-synthase_d0 | Hydroxymethylbilane <=> H2O, water + Uroporphyrinogen_III | chloroplast | 4.2.1.75 | - | -

Genes: LOC100193482, lcl_NC_050101.1_prot_NP_001345686.1_3988, LOC100284052, lcl_NC_050100.1_prot_NP_001357543.1_2343, lcl_NC_050100.1_prot_XP_035823961.1_2344, lcl_NC_050100.1_prot_XP_035823962.1_2345, lcl_NC_050100.1_prot_XP_035823963.1_2346, LOC100284619

Subsystem: MetaCyc:tetrapyrrole biosynthesis I (from glutamate)